KBase model GCF_000299235.1: Lipopolysaccharide biosynthesis
Organism: Leptospirillum ferriphilum ML-04
18 reactions and 13 genes.
The model file names no subsystems; reactions are grouped by the subsystem or pathway that their identifiers have in BiGG, VMH, KEGG or MetaCyc, so a group may be only a fragment of its pathway.

1. phosphoenolpyruvate:D-arabinose-5-phosphate C-(1-carboxyvinyl)transferase (phosphate-hydrolysing, 2-carboxy-2-oxoethyl-forming), EC 2.5.1.55, 4.1.2.16
   H2O + Phosphoenolpyruvate + D-Arabinose5-phosphate => Phosphate + 3-Deoxy-D-manno-octulosonate8-phosphate  (cytosol)
   Genes: LFML04_RS09080

2. 3-Deoxy-D-manno-octulosonate-8-phosphate 8-phosphohydrolase, EC 3.1.3.45
   H2O + 3-Deoxy-D-manno-octulosonate8-phosphate => Phosphate + KDO  (cytosol)
   Genes: LFML04_RS09070

3. CTP:3-deoxy-D-manno-octulosonate cytidylyltransferase, EC 2.7.7.38
   CTP + KDO => PPi + H+ + CMP-KDO  (cytosol)
   Genes: LFML04_RS09090

4. CMP-3-deoxy-D-manno-oct-2-ulosonate:(KDO)-lipid IVA 3-deoxy-D-manno-oct-2-ulosonate transferase, EC 2.4.99.13
   CMP-KDO + KDO-lipid IV(A) <=> CMP + H+ + kdo2-lipid iva  (cytosol)
   Genes: LFML04_RS05935

5. Endotoxin Synthesis (lauroyl transferase), EC 2.3.1.-, 2.3.1.241
   kdo2-lipid iva + Dodecanoyl-ACP => Lauroyl-KDO2-lipid IV(A) + ACP  (cytosol)
   Genes: LFML04_RS05950

6. Endotoxin Synthesis (myristoyl transferase), EC 2.3.1.-
   Lauroyl-KDO2-lipid IV(A) + Myristoyl-ACP => kdo2-lipid a + ACP  (cytosol)

7. CMP-3-deoxy-D-manno-oct-2-ulosonate:lipid IVA 3-deoxy-D-manno-oct-2-ulosonate transferase, EC 2.4.99.12
   CMP-KDO + Lipid IV(A) <=> CMP + H+ + KDO-lipid IV(A)  (cytosol)
   Genes: LFML04_RS05935

8. (R)-3-Hydroxytetradecanoly-[acyl-carrier-protein]:UDP-N-acetyl-glucosamine 3-O-(3-hydroxytetradecanoyl)transferase, EC 2.3.1.129
   UDP-N-acetylglucosamine + H+ + HMA => UDP-3-O-(beta-hydroxymyristoyl)-N-acetylglucosamine + ACP  (cytosol)
   Genes: LFML04_RS05905 and LFML04_RS06255

9. UDP-3-O-[(3R)-3-hydroxymyristoyl]-N-acetylglucosamine amidohydrolase, EC 3.5.1.108
   H2O + UDP-3-O-(beta-hydroxymyristoyl)-N-acetylglucosamine <=> Acetate + UDP-3-O-(beta-hydroxymyristoyl)-D-glucosamine  (cytosol)
   Genes: LFML04_RS12070

10. (3R)-3-hydroxymyristoyl-[acyl-carrier protein]:UDP-3-O-[(3R)-3-hydroxymyristoyl]-alpha-D-glucosamine N-acetyltransferase, EC 2.3.1.191
   UDP-3-O-(beta-hydroxymyristoyl)-D-glucosamine + HMA => UDP-2,3-bis(3-hydroxytetradecanoyl)glucosamine + ACP  (cytosol)
   Genes: LFML04_RS05895

11. UDP-2,3-bis(3-hydroxytetradecanoyl)glucosamine:2,3-bis-(3-hydroxytetradecanoyl)-alpha-D-glucosaminyl-1-phosphate 2,3-bis(3-hydroxytetradecanoyl)-glucosaminyltransferase, EC 2.4.1.182
   UDP-2,3-bis(3-hydroxytetradecanoyl)glucosamine + Lipid X <=> UDP + Lipid A disaccharide  (cytosol)
   Genes: LFML04_RS05920

12. ATP:2,3,2',3'-tetrakis(3-hydroxytetradecanoyl)-D-glucosaminyl-beta-D-1,6-glucosaminyl-alpha-phosphate 4-O'-phosphotransferase, EC 2.7.1.130
   ATP + Lipid A disaccharide <=> ADP + H+ + Lipid IV(A)  (cytosol)
   Genes: LFML04_RS12710

13. UDP-2,3-bis[(3R)-3-hydroxymyristoyl]-alpha-D-glucosamine 2,3-bis[(3R)-3-hydroxymyristoyl]-beta-D-glucosaminyl 1-phosphate phosphohydrolase, EC 3.6.1.54
   H2O + UDP-2,3-bis(3-hydroxytetradecanoyl)glucosamine => 2 H+ + UMP + Lipid X  (cytosol)

14. D-glycero-beta-D-manno-heptose-7-phosphate aldose-ketose-isomerase, EC 5.3.1.28
   Sedoheptulose7-phosphate => D-Glycero-D-manno-heptose7-phosphate  (cytosol)

15. ATP:D-glycero-beta-D-manno-heptose 7-phosphate 1-phosphotransferase, EC 2.7.1.167
   ATP + D-Glycero-D-manno-heptose7-phosphate => ADP + H+ + D-Glycero-D-manno-heptose1-7-bisphosphate  (cytosol)

16. D-glycero-beta-D-manno-heptose 1,7-bisphosphate 7-phosphohydrolase, EC 3.1.3.82
   H2O + D-Glycero-D-manno-heptose1-7-bisphosphate => Phosphate + D-Glycero-D-manno-heptose1-phosphate  (cytosol)
   Genes: LFML04_RS06010

17. ATP:D-glycero-beta-D-manno-heptose 1-phosphate adenylyltransferase, EC 2.7.7.70
   ATP + D-Glycero-D-manno-heptose1-phosphate => PPi + ADP-D-glycero-D-manno-heptose  (cytosol)

18. ADP-D-glycero-D-manno-heptose 6-epimerase, EC 5.1.3.20
   ADP-D-glycero-D-manno-heptose <=> ADP-L-glycero-D-manno-heptose  (cytosol)
   Genes: LFML04_RS07540